AGORA 1.03 Brachyspira pilosicoli B2904: Aminosugar metabolism
Organism: Brachyspira pilosicoli B2904
16 reactions and 20 genes.

reaction | equation | compartment | EC | gene rule | PMID
Hexosaminidase | N,N-diacetylchitobiose + H2O ⇌ 2 N-acetyl-D-glucosamine | cytosol | 3.2.1.52 | g.24488.CDS.766 or g.24488.CDS.122 | -
N-Acetylglucosamine 2-Epimerase | N-acetyl-D-glucosamine ⇌ N-acetyl-D-mannosamine | cytosol | 5.1.3.8 | g.24488.CDS.860 | -
N-acetylneuraminate synthase | N-acetyl-D-mannosamine + H2O + Phosphoenolpyruvate → N-acetylneuraminate + phosphate | cytosol | - | g.24488.CDS.2059 | -
N-Acetylneuraminate lyase | N-acetylneuraminate → N-acetyl-D-mannosamine + pyruvate | cytosol | 4.1.3.3 | g.24488.CDS.465 or g.24488.CDS.465 | -
N-Acetylglucosamine Kinase | N-acetyl-D-glucosamine + ATP → N-acetyl-D-glucosamine 6-phosphate(2-) + ADP + H+ | cytosol | 2.7.1.59 | - | -
Phosphoacetylglucosamine Mutase | N-acetyl-D-glucosamine 6-phosphate(2-) ⇌ N-Acetyl-D-glucosamine 1-phosphate | cytosol | 5.4.2.3 | g.24488.CDS.2551 | -
UDP-N-Acetylglucosamine Diphosphorylase | N-Acetyl-D-glucosamine 1-phosphate + H+ + UTP → Diphosphate + UDP-N-acetyl-alpha-D-glucosamine(2-) | cytosol | 2.7.7.23 | 1133568.3.peg.1010 | -
UDP-N-Acetylglucosamine 4-Epimerase | UDP-N-acetyl-alpha-D-glucosamine(2-) ⇌ UDP-N-acetyl-D-galactosamine(2-) | cytosol | 5.1.3.2, 5.1.3.7 | g.24488.CDS.205 or g.24488.CDS.97 | -
UDP-N-acetylglucosamine acyltransferase | (R)-3-Hydroxytetradecanoyl-[acyl-carrier protein] + UDP-N-acetyl-alpha-D-glucosamine(2-) ⇌ acyl carrier protein + UDP-3-O-(3-hydroxytetradecanoyl)-N-acetylglucosamine | cytosol | 2.3.1.129 | g.24488.CDS.2112 | -
UDP-N-acetylglucosamine 1-carboxyvinyltransferase (EC 2.5.1.7) | Phosphoenolpyruvate + UDP-N-acetyl-alpha-D-glucosamine(2-) ⇌ phosphate + UDP-N-acetyl-3-O-(1-carboxyvinyl)-D-glucosamine | cytosol | 2.5.1.7 | g.24488.CDS.393 or g.24488.CDS.1636 | -
N-Acetylglucosamine-6-Phosphate Deacetylase | N-acetyl-D-glucosamine 6-phosphate(2-) + H2O → acetate + D-Glucosamine 6-phosphate | cytosol | 3.5.1.25 | g.24488.CDS.1570 | -
Glucosamine-6-Phosphate Deaminase | D-Glucosamine 6-phosphate + H2O → D-Fructose 6-phosphate + Ammonium | cytosol | 3.5.99.6 | g.24488.CDS.1468 or g.24488.CDS.2334 | -
Glutamine-Fructose-6-Phosphate Transaminase | D-Fructose 6-phosphate + L-glutamine → D-Glucosamine 6-phosphate + L-glutamate(1-) | cytosol | 2.6.1.16 | 1133568.3.peg.1545 or 1133568.3.peg.1546 | -
N-acetylmannosamine 6-phosphate epimerase | N-acetyl-D-mannosamine 6-phosphate(2-) ⇌ N-acetyl-D-glucosamine 6-phosphate(2-) | cytosol | 5.1.3.9 | g.24488.CDS.1034 | -
CDPglucose 4,6-hydro-lyase | CDPglucose → CDP-4-dehydro-6-deoxy-D-glucose + H2O | cytosol | - | g.24488.CDS.352 | -
Hexokinase (D-Glucosamine:ATP) | ATP + D-Glucosamine → ADP + D-Glucosamine 6-phosphate + H+ | cytosol | 2.7.1.1, 2.7.1.8 | g.24488.CDS.680 | -